One subsystem of AGORA2 Staphylococcus aureus M0347, a genome-scale metabolic model of Staphylococcus aureus M0347, version 2.01: 20 reactions and 19 genes.

1. Deoxyribokinase, EC 2.7.1.15
   ATP + 2-deoxy-D-ribose → 2-deoxy-D-ribose 5-phosphate(2-) + ADP + H+  (cytosol)
   Genes: SYS_RS05135

2. 2-Deoxy-D-ribose-5-phosphate acetaldehyde-lyase, EC 4.1.2.4
   2-deoxy-D-ribose 5-phosphate(2-) ⇌ Acetaldehyde + Glyceraldehyde 3-phosphate  (cytosol)
   Genes: SYS_RS04495 or SYS_RS14515

3. Transaldolase, EC 2.2.1.2
   Glyceraldehyde 3-phosphate + Sedoheptulose 7-phosphate ⇌ D-Erythrose 4-phosphate + D-Fructose 6-phosphate  (cytosol)
   Genes: 1157025.3.1727_41.peg

4. Sedoheptulose 1,7-bisphosphate D-glyceraldehyde-3-phosphate-lyase, EC 4.1.2.13
   Sedoheptulose 1,7-bisphosphate ⇌ Dihydroxyacetone phosphate + D-Erythrose 4-phosphate  (cytosol)
   Genes: SYS_RS14455 or SYS_RS16810

5. Transketolase, EC 2.2.1.1
   D-Erythrose 4-phosphate + D-xylulose 5-phosphate(2-) ⇌ D-Fructose 6-phosphate + Glyceraldehyde 3-phosphate  (cytosol)
   Genes: 1157025.3.1296_42.peg

6. Transketolase, EC 2.2.1.1
   alpha-D-Ribose 5-phosphate + D-xylulose 5-phosphate(2-) ⇌ Glyceraldehyde 3-phosphate + Sedoheptulose 7-phosphate  (cytosol)
   Genes: 1157025.3.1296_42.peg

7. ATPSedoheptulose 7-phosphate 1-phosphotransferase, EC 2.7.1.11
   ATP + Sedoheptulose 7-phosphate → ADP + H+ + Sedoheptulose 1,7-bisphosphate  (cytosol)
   Genes: SYS_RS12265

8. 2-Deoxy-D-Ribose 1-Phosphate 1, 5-Phosphomutase Ec:5.4.2.7
   2-Deoxy-D-ribose 1-phosphate ⇌ 2-deoxy-D-ribose 5-phosphate(2-)  (cytosol)
   Genes: SYS_RS04500

9. glucose 6-phosphate dehydrogenase
   D-Glucose 6-phosphate + NADP+ → 6-phospho-D-glucono-1,5-lactone + H+ + NADPH  (cytosol)
   Genes: SYS_RS11335

10. 6-Phosphogluconolactonase, EC 3.1.1.31
   6-phospho-D-glucono-1,5-lactone + H2O → 6-Phospho-D-gluconate + H+  (cytosol)
   Genes: 1157025.3.1871_32.peg

11. Phosphogluconate Dehydrogenase, EC 1.1.1.351, 1.1.1.44
   6-Phospho-D-gluconate + NADP+ → CO2 + NADPH + D-ribulose 5-phosphate(2-)  (cytosol)
   Genes: 1157025.3.1464_18.peg

12. Ribulose 5-Phosphate 3-Epimerase, EC 5.1.3.1
   D-ribulose 5-phosphate(2-) ⇌ D-xylulose 5-phosphate(2-)  (cytosol)
   Genes: SYS_RS09940

13. Ribose-5-Phosphate Isomerase, EC 5.3.1.6
   alpha-D-Ribose 5-phosphate ⇌ D-ribulose 5-phosphate(2-)  (cytosol)
   Genes: SYS_RS15490

14. gluconokinase, EC 2.7.1.12
   ATP + D-gluconate → 6-Phospho-D-gluconate + ADP + H+  (cytosol)
   Genes: SYS_RS16310

15. Phosphopentomutase, EC 5.4.2.-, 5.4.2.2, 5.4.2.7
   alpha-D-Ribose 1-phosphate ⇌ alpha-D-Ribose 5-phosphate  (cytosol)
   Genes: SYS_RS04500

16. Phosphoribosylpyrophosphate Synthetase, EC 2.7.6.1
   ATP + alpha-D-Ribose 5-phosphate ⇌ AMP + H+ + 5-Phospho-alpha-D-ribose 1-diphosphate  (cytosol)
   Genes: SYS_RS06425

17. Ribokinase, EC 2.7.1.15
   ATP + D-ribose → ADP + H+ + alpha-D-Ribose 5-phosphate  (cytosol)
   Genes: SYS_RS05135

18. D-Ribulokinase, EC 2.7.1.47
   ATP + D-ribulose → ADP + H+ + D-ribulose 5-phosphate(2-)  (cytosol)
   Genes: SYS_RS06765

19. L-ribulokinase (L-ribulose), EC 2.7.1.16
   ATP + L-Ribulose → ADP + H+ + L-Ribulose 5-phosphate  (cytosol)
   Genes: SYS_RS06765

20. Xylitol Dehydrogenase (D-Xyulose-Forming), EC 1.1.1.9
   NAD+ + xylitol ⇌ H+ + NADH + D-xylulose  (cytosol)
   Genes: SYS_RS05075 or SYS_RS05055

Genes: SYS_RS05135, SYS_RS04495, SYS_RS14515, SYS_RS14455, SYS_RS16810, SYS_RS11335, 1157025.3.1464_18.peg, SYS_RS16310, SYS_RS12265, 1157025.3.1871_32.peg, SYS_RS04500, SYS_RS06425, SYS_RS06765, SYS_RS09940, SYS_RS15490, 1157025.3.1727_41.peg, 1157025.3.1296_42.peg, SYS_RS05075, SYS_RS05055

Subsystem: Pentose phosphate pathway